A KEGG organism pathway
Organism: Listeria monocytogenes 08-5923 (serotype 1/2a) (Prokaryotes > Bacteria > Bacilli > Listeria)
The steps and any description are KEGG's general ones. This genome's genes are matched to them by orthology.

Reaction sequence 1 (genes listed for only part of it)
1) D-Galactose <=> alpha-D-Galactose (R10619, EC 5.1.3.3). Catalysed by aldose 1-epimerase: LM5923_2620.
2) alpha-D-Galactose => alpha-D-Galactose 1-phosphate. Reaction R01092. No gene is listed for this step.
3) alpha-D-Galactose 1-phosphate + UDP-glucose <=> UDP-alpha-D-galactose + D-Glucose 1-phosphate. Reaction R00955. No gene is listed for this step.
4) UDP-alpha-D-galactose <=> UDP-glucose. UDP-glucose <=> UDP-alpha-D-galactose (R00291, EC 5.1.3.2). Catalysed by UDP-glucose 4-epimerase: galE (LM5923_2621).

Further reactions
D-Tagatose 6-phosphate <=> D-Tagatose 1,6-bisphosphate. D-Tagatose 6-phosphate + ATP <=> D-Tagatose 1,6-bisphosphate + ADP (R03236, EC 2.7.1.11). Catalysed by 6-phosphofructokinase 1: pfkA (LM5923_1669).
D-Tagatose 1,6-bisphosphate <=> Glycerone phosphate + D-Glyceraldehyde 3-phosphate (R01069, EC 4.1.2.40). Catalysed by tagatose 1,6-diphosphate aldolase: LM5923_0566.
D-Tagatose 6-phosphate <=> D-Tagatose 1,6-bisphosphate. CTP + D-Tagatose 6-phosphate <=> CDP + D-Tagatose 1,6-bisphosphate (R03237, EC 2.7.1.11). Catalysed by 6-phosphofructokinase 1: pfkA.
D-Tagatose 6-phosphate <=> D-Tagatose 1,6-bisphosphate. UTP + D-Tagatose 6-phosphate <=> UDP + D-Tagatose 1,6-bisphosphate (R03238, EC 2.7.1.11). Catalysed by 6-phosphofructokinase 1: pfkA.
D-Tagatose 6-phosphate <=> D-Tagatose 1,6-bisphosphate. ITP + D-Tagatose 6-phosphate <=> IDP + D-Tagatose 1,6-bisphosphate (R03239, EC 2.7.1.11). Catalysed by 6-phosphofructokinase 1: pfkA.
Galactitol => Galactitol 1-phosphate. Galactitol + Protein N(pi)-phospho-L-histidine <=> Galactitol 1-phosphate + Protein histidine (R05570, EC 2.7.1.200). Catalysed by galactitol PTS system EIIA component: LM5923_0193, LM5923_0525, LM5923_2251; galactitol PTS system EIIB component: LM5923_0194, LM5923_0529, LM5923_2250; galactitol PTS system EIIC component: LM5923_0195, LM5923_0530, LM5923_2249.
alpha-D-Glucose <=> alpha-D-Glucose 6-phosphate. ATP + alpha-D-Glucose <=> ADP + alpha-D-Glucose 6-phosphate (R01786, EC 2.7.1.2). Catalysed by glucokinase: LM5923_1431.
Sucrose => D-Glucose + D-Fructose. Sucrose + H2O <=> D-Fructose + D-Glucose (R00801, EC 3.2.1.10, 3.2.1.20). Catalysed by oligo-1,6-glucosidase: LM5923_2783, LM5923_0299; alpha-glucosidase: LM5923_2784.
D-Glucose 1-phosphate <=> UDP-glucose. UTP + D-Glucose 1-phosphate <=> Diphosphate + UDP-glucose (R00289, EC 2.7.7.9). Catalysed by UTP--glucose-1-phosphate uridylyltransferase: LM5923_1115.
D-Glucose 1-phosphate <=> alpha-D-Glucose 6-phosphate (R00959, EC 5.4.2.2). Catalysed by phosphoglucomutase: LM5923_2619.

This pathway is Galactose metabolism - Listeria monocytogenes 08-5923 (serotype 1/2a).
KEGG pathway lmy00052
Class: Metabolism > Carbohydrate metabolism
